2014_05_22_model (marichards/methanococcus): Glutathione metabolism
Organism: an organism or community that the file does not name
6 reactions and 6 genes.
The model file names no subsystems; reactions are grouped by the subsystem or pathway that their identifiers have in BiGG, VMH, KEGG or MetaCyc, so a group may be only a fragment of its pathway.

1. glutathione:NADP+ oxidoreductase, EC 1.6.4.2, 1.8.1.7
   H + NADPH + Oxidized_glutathione -> NADP + 2 GSH  (cytosol)
   Genes: mmp1332

2. glutathione hydralase (periplasmic), EC 2.3.2.2, 3.4.19.13
   H2O + GSH -> L-Glutamate + Cys-Gly  (cytosol)

3. membrane alanyl aminopeptidase, EC 3.4.11.1, 3.4.11.2, 3.4.11.23
   H2O + Cys-Gly <-> Glycine + L-Cysteine  (cytosol)
   Genes: mmp1204 or mmp1444

4. gamma-L-Glutamyl-L-cysteine:glycine ligase (ADP-forming), EC 6.3.2.3
   ATP + Glycine + gamma-Glutamylcysteine -> H + Phosphate + ADP + GSH  (cytosol)
   Genes: mmp1600

5. L-Glutamate:L-cysteine gamma-ligase (ADP-forming), EC 6.3.2.2
   ATP + L-Glutamate + L-Cysteine -> H + Phosphate + ADP + gamma-Glutamylcysteine  (cytosol)
   Genes: mmp0437

6. Isocitrate:NADP+ oxidoreductase (decarboxylating), EC 1.1.1.42
   NADP + D-threo-Isocitrate <-> CO2 + NADPH + 2-oxoglutarate  (cytosol)
   Genes: mmp0880

Genes: mmp1204, mmp1444, mmp1332, mmp1600, mmp0437, mmp0880